Glycolysis/gluconeogenesis in Pseudomonas putida NBRC 14164
Subsystem of AGORA2 Pseudomonas putida NBRC 14164, a genome-scale metabolic model of Pseudomonas putida NBRC 14164, version 2.01. It holds 28 reactions and 45 genes.
Reactions are grouped by the subsystem they have in other AGORA2 strains.

- Ethanol + NAD+ <=> Acetaldehyde + H+ + NADH in the cytoplasm. alcohol dehydrogenase (ethanol) (EC 1.1.1.1, 1.1.1.71), encoded by calA or ercA or PP4_RS16050 or psrA or adhP or PP4_RS23920 or PP4_RS10895.
- Acetaldehyde + H2O + NAD+ => Acetate + 2 H+ + NADH in the cytoplasm. Aldehyde Dehydrogenase (Acetaldehyde, NAD) (EC 1.2.1.3, 1.2.1.5), encoded by PP4_RS16365 or mdlD or PP4_RS09575 or PP4_RS10675 or PP4_RS15780 or exaC or PP4_RS06230 or PP4_RS11050 or exaC or PP4_RS13745 or PP4_RS26120 or PP4_RS26915 or PP4_RS22985 or PP4_RS12135.
- Acetate + ATP + CoA => Acetyl-CoA + AMP + Diphosphate in the cytoplasm. Acetyl Coenzyme A Synthetase (EC 6.2.1.1), encoded by acs or acs.
- S-Acetyldihydrolipoamide + CoA <=> Acetyl-CoA + dihydrolipoamide in the cytoplasm. pyruvate dehydrogenase (dihydrolipoamide) reversible (EC 2.3.1.12), encoded by aceF or PP4_RS03200.
- dihydrolipoamide + NAD+ => H+ + lipoamide + NADH in the cytoplasm. pyruvate dehydrogenase (dihydrolipoamide dehydrogenase) (EC 1.8.1.4), encoded by lpdA or lpdA or lpdA.
- D-Glyceraldehyde + H2O + NAD+ => D-glycerate + 2 H+ + NADH in the cytoplasm. aldehyde dehydrogenase D glyceraldehyde NAD, encoded by exaC or PP4_RS06230 or PP4_RS11050 or PP4_RS15780 or PP4_RS10675 or PP4_RS16365 or mdlD or PP4_RS09575 or PP4_RS12135 or PP4_RS22985 or PP4_RS26915 or PP4_RS26120 or PP4_RS13745 or exaC.
- D-Glycerate 2-phosphate <=> H2O + Phosphoenolpyruvate in the cytoplasm. Enolase (EC 4.2.1.11), encoded by eno.
- ADP + H+ + Phosphoenolpyruvate => ATP + Pyruvate in the cytoplasm. Pyruvate Kinase (EC 2.7.1.40), encoded by pyk or pyk.
- L-lactate + NAD+ <=> H+ + NADH + Pyruvate in the cytoplasm. L-Lactate Dehydrogenase (EC 1.1.1.27), encoded by lldD or PP4_RS24235.
- ATP + H2O + Pyruvate => AMP + 2 H+ + Phosphoenolpyruvate + phosphate in the cytoplasm. phosphoenolpyruvate synthase (EC 2.7.9.2), encoded by ppsA.
- ATP + D-Fructose 1-phosphate => ADP + D-Fructose 1,6-bisphosphate + H+ in the cytoplasm. fructose-1-phosphate kinase (EC 2.7.1.56), encoded by pfkB and unknown gene.
- D-Fructose 1,6-bisphosphate <=> Dihydroxyacetone phosphate + Glyceraldehyde 3-phosphate in the cytoplasm. Fructose-Bisphosphate Aldolase (EC 4.1.2.13), encoded by fba.
- Dihydroxyacetone phosphate <=> Glyceraldehyde 3-phosphate in the cytoplasm. Triose-Phosphate Isomerase (EC 5.3.1.1), encoded by tpiA.
- Glyceraldehyde 3-phosphate + NAD+ + phosphate <=> 3-Phospho-D-glyceroyl phosphate + H+ + NADH in the cytoplasm. Glyceraldehyde-3-Phosphate Dehydrogenase (EC 1.2.1.12, 1.2.1.59), encoded by gap.
- Glyceraldehyde 3-phosphate + NADP+ + phosphate <=> 3-Phospho-D-glyceroyl phosphate + H+ + NADPH in the cytoplasm. D-Glyceraldehyde-3-phosphate:NADP+ oxidoreductase(phosphorylating) (EC 1.2.1.13, 1.2.1.59), encoded by PP4_RS18620.
- 3-Phospho-D-glycerate + ATP <=> 3-Phospho-D-glyceroyl phosphate + ADP in the cytoplasm. Phosphoglycerate Kinase (EC 2.7.2.3), encoded by PP4_RS25345.
- D-Fructose 1,6-bisphosphate + H2O => D-Fructose 6-phosphate + phosphate in the cytoplasm. Fructose-Bisphosphatase (EC 3.1.3.11), encoded by PP4_RS25740.
- beta-D-glucose 6-phosphate <=> D-Fructose 6-phosphate in the cytoplasm. beta-D-Glucose 6-phosphate ketol-isomerase (EC 5.3.1.9), encoded by pgi.
- ATP + D-Fructose 6-phosphate => ADP + D-Fructose 1,6-bisphosphate + H+ in the cytoplasm. Phosphofructokinase (EC 2.7.1.11), no gene assigned.
- D-Glucose 6-phosphate <=> D-Fructose 6-phosphate in the cytoplasm. Glucose-6-Phosphate Isomerase (EC 5.3.1.9), encoded by pgi.
- beta D-glucose <=> D-glucose in the cytoplasm. aldose 1-epimerase (glucose), reversible (EC 5.1.3.3), encoded by PP4_RS21640 or PP4_RS27165 or PP4_RS05660.
- ATP + D-glucose => ADP + D-Glucose 6-phosphate + H+ in the cytoplasm. Hexokinase (D-Glucose:ATP) (EC 2.7.1.1, 2.7.1.2), encoded by PP4_RS21680.
- D-Glucose 6-phosphate <=> beta-D-glucose 6-phosphate in the cytoplasm. alpha-D-Glucose 6-phosphate ketol-isomerase (EC 5.3.1.9), encoded by pgi.
- beta D-Glucose 1-phosphate <=> beta-D-glucose 6-phosphate in the cytoplasm. phosphoglucomutase (EC 5.4.2.2), encoded by PP4_RS12590.
- D-Glucose 1-phosphate <=> D-Glucose 6-phosphate in the cytoplasm. Phosphoglucomutase (EC 5.4.2.2, 5.4.2.5, 5.4.2.8), encoded by PP4_RS26955 or pgm.
- ATP + beta D-glucose => ADP + beta-D-glucose 6-phosphate + H+ in the cytoplasm. ATPD-glucose 6-phosphotransferase (EC 2.7.1.1), encoded by PP4_RS21680.
- ATP + D-Tagatose 6-phosphate => ADP + H+ + D-Tagatose 1,6-biphosphate in the cytoplasm. Phosphofructokinase (EC 2.7.1.11), encoded by pfkB and unknown gene.
- D-Glycerate 2-phosphate <=> 3-Phospho-D-glycerate in the cytoplasm. Phosphoglycerate Mutase (EC 5.4.2.1, 5.4.2.11, 5.4.2.12), encoded by gpmI.